AGORA 1.03 Sutterella parvirubra YIT 11816: Reactions with no subsystem
Organism: Sutterella parvirubra YIT 11816
16 reactions and 21 genes.

- ADP [cytosol] + 4 proton [extracellular space] + hydrogenphosphate [cytosol] → ATP [cytosol] + Water [cytosol] + 3 proton [cytosol]. ATP synthase (four protons for one ATP), encoded by unknown genes and g.27712.CDS.531 and g.27712.CDS.662 and unknown gene and g.27712.CDS.416 and g.27712.CDS.352 and g.27712.CDS.630 and unknown gene.
- 2 proton [cytosol] + 0.5 O2 [cytosol] + Ubiquinol-8 [cytosol] → Water [cytosol] + 2 proton [extracellular space] + Ubiquinone-8 [cytosol]. cytochrome oxidase bd (ubiquinol-8: 2 protons), encoded by g.27712.CDS.362 and g.27712.CDS.506.
- Formate [cytosol] + 3 proton [cytosol] + Ubiquinone-8 [cytosol] → carbon dioxide [cytosol] + 2 proton [extracellular space] + Ubiquinol-8 [cytosol]. formate dehydrogenase (quinone-8: 2 protons) (EC 1.2.2.1), encoded by g.27712.CDS.1712 and unknown genes and g.27712.CDS.1070 and unknown genes.
- Reduced ferredoxin + Nicotinamide adenine dinucleotide phosphate → Oxidized ferredoxin + proton + Nicotinamide adenine dinucleotide phosphate - reduced in the cytosol. frdo (EC 1.18.1.2), encoded by g.27712.CDS.415.
- Hydrogen [cytosol] + 2 proton [cytosol] + Ubiquinone-8 [cytosol] → 2 proton [extracellular space] + Ubiquinol-8 [cytosol]. hydrogenase (ubiquinone-8: 2 protons), encoded by (g.27712.CDS.249 and g.27712.CDS.119) or unknown genes and g.27712.CDS.357 and unknown genes and g.27712.CDS.362).
- 6 Ferricytochrome c + 2 Water + Ammonium ⇌ 6 Ferrocytochrome C + 8 proton + Nitrite in the cytosol. Cytochrome c nitrite reductase, encoded by g.27712.CDS.1086.
- 2 proton [cytosol] + Menaquinol 8 [cytosol] + 0.5 O2 [cytosol] → Water [cytosol] + 2 proton [extracellular space] + Menaquinone 8 [cytosol]. cytochrome oxidase bd (menaquinol-8: 2 protons), encoded by g.27712.CDS.362 or g.27712.CDS.506.
- Hydrogen [cytosol] + 2 proton [cytosol] + Menaquinone 8 [cytosol] → 2 proton [extracellular space] + Menaquinol 8 [cytosol]. Hydrogenase (menaquinone8: 2 protons), encoded by g.27712.CDS.249 and g.27712.CDS.119.
- Dimethyl sulfoxide + Menaquinol 8 → Dimethyl sulfide + Water + Menaquinone 8 in the cytosol. Dimethyl sulfoxide reductase (Menaquinol 8), encoded by unknown gene and (g.27712.CDS.140 or g.27712.CDS.997 or g.27712.CDS.766) and g.27712.CDS.78.
- proton [extracellular space] + Menaquinol 8 [cytosol] + Trimethylamine N-oxide [extracellular space] ⇌ Water [extracellular space] + Menaquinone 8 [cytosol] + trimethylamine [extracellular space]. Trimethylamine N-oxide reductase menaquinol 8 (extracellular), encoded by (g.27712.CDS.1506 or g.27712.CDS.696) or g.27712.CDS.814.
- 0.0030965 10-Formyltetrahydrofolate + 0.0030965 2-Demethylmenaquinone 8 + 0.0030965 5-Methyltetrahydrofolate + 0.0030965 acyl carrier protein + 0.025011 Peptidoglycan polymer (n subunits) + 0.0030965 Adenosylcobalamin + 0.42793 L-alanine + 0.0030965 S-Adenosyl-L-methionine + 0.2467 L-argininium(1+) + 0.20083 L-asparagine + 0.20083 L-aspartate(1-) + 40.1102 ATP + 0.0030965 calcium(2+) + 0.0030965 Chloride + 0.010648 cardiolipin (tetraoctadecanoyl, n-C18:0) + 0.010648 cardiolipin (14-methyl-hexadecanoyl, anteiso-C17) + 0.010648 cardiolipin (15-methyl-hexadecanoyl, iso-C17) + 0.0030965 Coenzyme A + 0.0030965 Co2+ + 0.025011 core oligosaccharide lipid A + 0.084104 CTP + 0.0030965 Cu2+ + 0.076146 L-cysteine + 0.011123 dATP + 0.020913 dCTP + 0.020913 dGTP + DNA replication + 0.011123 dTTP + 0.0030965 Flavin adenine dinucleotide oxidized + 0.0030965 Fe2+ + 0.0030965 Fe3+ + 0.21909 L-glutamine + 0.21909 L-glutamate(1-) + 0.50987 Glycine + 0.0030965 Reduced glutathione + 0.13541 GTP + 35.5403 Water + 0.079264 L-histidine + 0.2418 L-isoleucine + 0.0030965 potassium + 0.37539 L-leucine + 0.28544 L-lysinium(1+) + 0.1278 L-methionine + 0.0030965 magnesium + 0.0030965 Mn2+ + 0.0030965 Menaquinone 8 + 0.0030965 Nicotinamide adenine dinucleotide + 0.0030965 Nicotinamide adenine dinucleotide phosphate + 0.010648 phosphatidylethanolamine (dioctadecanoyl, n-C18:0) + 0.010648 Phosphatidylethanolamine (14-methyl-hexadecanoyl, anteiso-C17) + 0.010648 Phosphatidylethanolamine (15-methyl-hexadecanoyl, iso-C17) + 0.010648 Phosphatidylglycerol (dioctadecanoyl, n-C18:0) + 0.010648 Phosphatidylglycerol (14-methyl-hexadecanoyl, anteiso-C17) + 0.010648 Phosphatidylglycerol (15-methyl-hexadecanoyl, iso-C17) + 0.15452 L-phenylalanine + 0.0030965 Protoheme + 0.18435 L-proline + Protein biosynthesis + 0.0030965 Putrescine + 0.0030965 Pyridoxal 5-phosphate + 0.0030965 Ubiquinone-8 + 0.0030965 Riboflavin + RNA transcription + 0.17946 L-serine + 0.0030965 Siroheme + 0.0030965 sulfate + 0.0030965 Spermidine + 0.0030965 5,6,7,8-Tetrahydrofolate + 0.0030965 Thiamine diphosphate + 0.21107 L-threonine + 0.047202 L-tryptophan + 0.12068 L-tyrosine + 0.025011 Undecaprenyl diphosphate + 0.090832 UTP + 0.35223 L-valine + 0.0030965 Zinc → 0.025011 Peptidoglycan polymer (n-1 subunits) + 40 ADP + 0.0030965 apoprotein + Produced biomass + 0.0030965 Cobinamide + 0.0030965 5,6-Dimethylbenzimidazole + 40 proton + 39.9969 hydrogenphosphate + 0.48459 Diphosphate in the cytosol. biomass473, no gene assigned.
- 2-Demethylmenaquinol 8 [cytosol] + proton [extracellular space] + Trimethylamine N-oxide [extracellular space] ⇌ 2-Demethylmenaquinone 8 [cytosol] + Water [extracellular space] + trimethylamine [extracellular space]. Trimethylamine N-oxide reductase demethylmenaquinol 8 (extracellular), encoded by (g.27712.CDS.1506 or g.27712.CDS.696) or g.27712.CDS.814.
- 2-Demethylmenaquinone 8 + Hydrogen → 2-Demethylmenaquinol 8 in the cytosol. Hydrogenase (Demethylmenaquinone-8: 2 protons) (EC 1.18.99.1), encoded by g.27712.CDS.119 and g.27712.CDS.249.
- 2-Demethylmenaquinol 8 + Dimethyl sulfoxide → 2-Demethylmenaquinone 8 + Dimethyl sulfide + Water in the cytosol. Dimethyl sulfoxide reductase (Demethylmenaquinol 8), encoded by (g.27712.CDS.766 or g.27712.CDS.140 or g.27712.CDS.997) and unknown gene and g.27712.CDS.78.
- 2-Demethylmenaquinol 8 + proton + Trimethylamine N-oxide → 2-Demethylmenaquinone 8 + Water + trimethylamine in the cytosol. Trimethylamine N-oxide reductase (demethylmenaquinol 8), encoded by g.27712.CDS.78 and (g.27712.CDS.140 or g.27712.CDS.997 or g.27712.CDS.766) and unknown gene.
- proton + Menaquinol 8 + Trimethylamine N-oxide → Water + Menaquinone 8 + trimethylamine in the cytosol. Trimethylamine N-oxide reductase (menaquinol 8), encoded by g.27712.CDS.78 and (g.27712.CDS.140 or g.27712.CDS.997 or g.27712.CDS.766) and unknown gene.